One subsystem of Path2Models BMID000000141219, a genome-scale metabolic model of Staphylococcus aureus (strain Mu3 / ATCC 700698): 15 reactions and 16 genes.
The model assigns no subsystems; reactions are grouped by the KEGG pathway of their KEGG reaction, so a group may be only a fragment of its pathway. Arrows are two-way because the pipeline did not curate directions.

1. 4-imidazolone-5-propanoate amidohydrolase, EC 3.5.2.7
   H(+) + H2O + 4-Imidazolone-5-propanoate <-> H(+) + N-formimidoyl-L-glutamate(1-)  (intracellular)
   Genes: SAHV_2314

2. N-Formimino-L-glutamate formiminohydrolase, EC 3.5.3.8
   H2O + N-formimidoyl-L-glutamate(1-) <-> formamide + L-glutamate  (intracellular)
   Genes: SAHV_2318

3. 5-Amino-2-oxopentanoate:2-oxoglutarate aminotransferase, EC 2.6.1.9
   3-(imidazol-4-yl)-2-oxopropyl phosphate(2-) + L-glutamate <-> L-histidinol phosphate(1-) + 2-oxoglutarate  (intracellular)
   Genes: SAHV_0721 or SAHV_2661

4. R04558, EC 2.4.2.-, 4.1.3.-
   H(+) + D-erythro-1-(imidazol-4-yl)glycerol 3-phosphate(2-) + 5-amino-1-(5-phospho-D-ribosyl)imidazole-4-carboxamide(2-) + L-glutamate <-> 5-[(5-phospho-1-deoxy-D-ribulos-1-ylimino)methylamino]-1-(5-phospho-D-ribosyl)imidazole-4-carboxamide + L-glutamine zwitterion  (intracellular)
   Genes: SAHV_2657 or SAHV_2659

5. N-(5'-Phospho-D-ribosylformimino)-5-amino-1- (5''-phospho-D-ribosyl)-4-imidazolecarboxamide ketol-isomerase, EC 5.3.1.16
   1-(5-phospho-D-ribosyl)-5-[(5-phospho-D-ribosylamino)methylideneamino]imidazole-4-carboxamide(4-) <-> 5-[(5-phospho-1-deoxy-D-ribulos-1-ylimino)methylamino]-1-(5-phospho-D-ribosyl)imidazole-4-carboxamide  (intracellular)
   Genes: SAHV_2658

6. 5-Formiminotetrahydrofolate:L-glutamate N-formiminotransferase, EC 2.1.2.5, 4.3.1.4
   L-glutamate + 5-formimidoyltetrahydrofolate(2-) <-> N-formimidoyl-L-glutamate(1-) + (6S)-5,6,7,8-tetrahydrofolate  (intracellular)
   Genes: SAHV_2318

7. 4,5-Dihydro-4-oxo-5-imidazolepropanoate hydro-lyase, EC 4.2.1.49
   H(+) + 4-Imidazolone-5-propanoate <-> H(+) + H2O + trans-urocanate  (intracellular)
   Genes: SAHV_2315

8. L-histidine ammonia-lyase (urocanate-forming), EC 4.3.1.3
   NH4(+) + trans-urocanate <-> L-histidine zwitterion  (intracellular)
   Genes: SAHV_0008

9. L-histidinal:NAD+ oxidoreductase, EC 1.1.1.23
   H2O + L-histidinal + NAD(+) <-> 2 H(+) + NADH(2-) + L-histidine zwitterion  (intracellular)
   Genes: SAHV_2662

10. Imidazole acetaldehyde:NAD+ oxidoreductase, EC 1.2.1.3
   2 H(+) + NADH(2-) + imidazole-4-acetate <-> imidazole-4-acetaldehyde + H2O + NAD(+)  (intracellular)
   Genes: SAHV_0166 or SAHV_1905 or SAHV_2106

11. L-Histidinol:NAD+ oxidoreductase, EC 1.1.1.23
   H(+) + NADH(2-) + L-histidinal <-> L-histidinol(1+) + NAD(+)  (intracellular)
   Genes: SAHV_2662

12. 1-(5-phospho-D-ribosyl)-ATP:diphosphate phospho-alpha-D-ribosyl-transferase, EC 2.4.2.17
   ATP + 5-phosphoribosyl diphosphate <-> diphosphate(3-) + 1-(5-phospho-D-ribosyl)-ATP  (intracellular)
   Genes: SAHV_2663

13. Phosphoribosyl-ATP pyrophosphohydrolase, EC 3.6.1.31
   H(+) + diphosphate(3-) + 1-(5-phosphoribosyl)-5'-AMP <-> 1-(5-phospho-D-ribosyl)-ATP + H2O  (intracellular)
   Genes: SAHV_2656

14. D-erythro-1-(Imidazol-4-yl)glycerol 3-phosphate hydro-lyase, EC 4.2.1.19
   3-(imidazol-4-yl)-2-oxopropyl phosphate(2-) + H2O <-> D-erythro-1-(imidazol-4-yl)glycerol 3-phosphate(2-)  (intracellular)
   Genes: SAHV_2660

15. 1-(5-phospho-D-ribosyl)-AMP 1,6-hydrolase, EC 3.5.4.19
   1-(5-phospho-D-ribosyl)-5-[(5-phospho-D-ribosylamino)methylideneamino]imidazole-4-carboxamide(4-) <-> 1-(5-phosphoribosyl)-5'-AMP + H2O  (intracellular)
   Genes: SAHV_2656

Genes: SAHV_2318, SAHV_2314, SAHV_2315, SAHV_0008, SAHV_0166, SAHV_1905, SAHV_2106, SAHV_2663, SAHV_2662, SAHV_0721, SAHV_2661, SAHV_2660, SAHV_2658, SAHV_2656, SAHV_2657, SAHV_2659

Subsystem: Histidine metabolism